N-Glycan biosynthesis in Natronobacterium gregoryi (strain ATCC 43098 / CCM 3738 / NCIMB 2189 / SP2)
Subsystem of Path2Models BMID000000142091, a genome-scale metabolic model of Natronobacterium gregoryi (strain ATCC 43098 / CCM 3738 / NCIMB 2189 / SP2). It holds 2 reactions and 2 genes.
The model assigns no subsystems; reactions are grouped by the KEGG pathway of their KEGG reaction, so a group may be only a fragment of its pathway. Arrows are two-way because the pipeline did not curate directions.

1. R05976_c (MNXR36248_i), EC 2.4.99.18
   Dolichyl diphosphate + MNXM9288 ⇌ Protein asparagine + MNXM9308  (intracellular)
   Genes: NATGR_RS10965 [Natgr_2245]
   KEGG R05976

2. GDPmannose:dolichyl-phosphate O-beta-D-mannosyltransferase (MNXR59218_i), EC 2.4.1.83
   H(+) + GDP-alpha-D-mannose + Dolichyl phosphate ⇌ Dolichyl phosphate D-mannose + GDP(2-)  (intracellular)
   Genes: aglJ [Natgr_2226]
   KEGG R01009

Genes: NATGR_RS10965, aglJ